phytyl diphosphate biosynthesis in Ruminococcus sp. A254.MGS-254 & CAG:254 (metagenomic species pangenome msp_0178)
Subsystem of Gut microbiome atlas model msp_0178, a genome-scale metabolic model of Ruminococcus sp. A254.MGS-254 & CAG:254 (metagenomic species pangenome msp_0178). It holds 3 reactions.
The model file names no subsystems; reactions are grouped by the subsystem or pathway that their identifiers have in BiGG, VMH, KEGG or MetaCyc, so a group may be only a fragment of its pathway.

1. dihydrogeranylgeranyl-diphosphate:NADP+ oxidoreductase, EC 1.3.1.-
   NADPH + H+ + Geranylgeranyl diphosphate -> NADP + Dihydrogeranylgeranyl diphosphate  (cytosol)

2. tetrahydrogeranylgeranyl-diphosphate:NADP+ oxidoreductase, EC 1.3.1.-
   NADPH + H+ + Dihydrogeranylgeranyl diphosphate <-> NADP + Tetrahydrogeranylgeranyl diphosphate  (cytosol)

3. phytyl-diphosphate:NADP+ oxidoreductase, EC 1.3.1.-
   NADPH + H+ + Tetrahydrogeranylgeranyl diphosphate <-> NADP + Phytyl diphosphate  (cytosol)